A KEGG organism pathway
Organism: Oceanobacillus jeddahense (Prokaryotes > Bacteria > Bacilli > Oceanobacillus)
The steps and any description are KEGG's general ones. This genome's genes are matched to them by orthology.
Only part of this genome's gene assignments is listed here. (part 6 of 7)

[Further reactions]
* D-Fructose <=> D-Fructose 6-phosphate. ATP + D-Fructose <=> ADP + D-Fructose 6-phosphate (R00760, EC 2.7.1.4). Catalysed by fructokinase: NP439_22775.
* D-Fructose 1-phosphate <=> Glycerone phosphate. D-Fructose 1-phosphate <=> Glycerone phosphate + D-Glyceraldehyde (R02568, EC 4.1.2.13). Catalysed by fructose-bisphosphate aldolase, class I: NP439_22860; fructose-bisphosphate aldolase, class II: NP439_03860, fba.
* D-Fructose 1-phosphate <=> D-Fructose 1,6-bisphosphate. ATP + D-Fructose 1-phosphate <=> ADP + D-Fructose 1,6-bisphosphate (R13203, EC 2.7.1.56). Catalysed by 1-phosphofructokinase: pfkB (NP439_08460).
* D-Mannose <=> D-Mannose 6-phosphate. Protein N(pi)-phospho-L-histidine + D-Mannose <=> Protein histidine + D-Mannose 6-phosphate (R02630, EC 2.7.1.191). Catalysed by mannose PTS system EIIC component: NP439_21040.
* D-Fructose <=> D-Fructose 1-phosphate. Protein N(pi)-phospho-L-histidine + D-Fructose <=> Protein histidine + D-Fructose 1-phosphate (R03232, EC 2.7.1.202). Catalysed by fructose PTS system EIIBC or EIIC component: NP439_08455, NP439_20120.
* beta-D-Glucose <=> beta-D-Glucose 6-phosphate. ATP + beta-D-Glucose <=> ADP + beta-D-Glucose 6-phosphate (R01600, EC 2.7.1.2). Catalysed by glucokinase: NP439_14860.
* alpha-D-Glucose 6-phosphate <=> alpha-D-Glucose. Protein N(pi)-phospho-L-histidine + D-Glucose <=> Protein histidine + alpha-D-Glucose 6-phosphate (R02738, EC 2.7.1.199). Catalysed by sugar PTS system EIIA component: NP439_02770, NP439_20705; maltose/glucose PTS system EIICB component: NP439_20715.
* Cytidine <=> Uridine. Cytidine + H2O <=> Uridine + Ammonia (R01878, EC 3.5.4.5). Catalysed by cytidine deaminase: NP439_13010.
* Cytidine <=> Cytosine. Cytidine + Orthophosphate <=> Cytosine + alpha-D-Ribose 1-phosphate (R02296, EC 2.4.2.2). Catalysed by pyrimidine-nucleoside phosphorylase: NP439_12575.
* CMP <=> Cytidine. ATP + Cytidine <=> ADP + CMP (R00513, EC 2.7.1.48). Catalysed by uridine kinase: udk (NP439_12360).
* CMP <=> Cytidine. UTP + Cytidine <=> UDP + CMP (R00516). Catalysed by uridine kinase: udk.
* CMP <=> Cytidine. GTP + Cytidine <=> GDP + CMP (R00517, EC 2.7.1.48). Catalysed by uridine kinase: udk.
* CMP <=> Cytidine. dATP + Cytidine <=> dADP + CMP (R01548). Catalysed by uridine kinase: udk.
* CMP <=> Cytidine. dGTP + Cytidine <=> dGDP + CMP (R02091). Catalysed by uridine kinase: udk.
* CMP <=> Cytidine. dCTP + Cytidine <=> dCDP + CMP (R02371). Catalysed by uridine kinase: udk.
* CMP <=> Cytidine. dUTP + Cytidine <=> dUDP + CMP (R02372). Catalysed by uridine kinase: udk.
* CDP <=> CMP. ATP + CMP <=> ADP + CDP (R00512, EC 2.7.4.25). Catalysed by CMP/dCMP kinase: cmk (NP439_12765).
* dCTP <=> dUTP. dCTP + H2O <=> dUTP + Ammonia (R02325, EC 3.5.4.13). Catalysed by dCTP deaminase: dcd (NP439_07225).
* dUDP <=> dUMP. ATP + dUMP <=> ADP + dUDP (R02098, EC 2.7.4.9). Catalysed by dTMP kinase: tmk.
* dUMP <=> dCMP. dCMP + H2O <=> dUMP + Ammonia (R01663, EC 3.5.4.12). Catalysed by dCMP deaminase: NP439_15460.
* D-Lysine <=> 6-Amino-2-oxohexanoate. D-Lysine + 2-Oxo acid <=> 6-Amino-2-oxohexanoate + D-Amino acid (R02851, EC 2.6.1.21). Catalysed by D-alanine transaminase: dat.
* D-Serine <=> Pyruvate. D-Serine <=> Pyruvate + Ammonia (R00221, EC 4.3.1.18). Catalysed by D-serine dehydratase: NP439_08190.
* L-Serine <=> Dehydroalanine. L-Serine <=> Dehydroalanine + H2O (R00590, EC 4.3.1.17). Catalysed by L-serine dehydratase: sdaAA, sdaAB.
* L-Serine <=> 5,10-Methylenetetrahydromethanopterin. L-Serine + 5,6,7,8-Tetrahydromethanopterin <=> 5,10-Methylenetetrahydromethanopterin + Glycine + H2O (R09099, EC 2.1.2.1). Catalysed by glycine hydroxymethyltransferase: NP439_21690.
* D-Glycerate <=> 2-Hydroxy-3-oxopropanoate. D-Glycerate + NAD+ <=> 2-Hydroxy-3-oxopropanoate + NADH + H+ (R01745, EC 1.1.1.60). Catalysed by 2-hydroxy-3-oxopropionate reductase: garR (NP439_23095).
* D-Glycerate <=> 2-Hydroxy-3-oxopropanoate. D-Glycerate + NADP+ <=> 2-Hydroxy-3-oxopropanoate + NADPH + H+ (R01747, EC 1.1.1.60). Catalysed by 2-hydroxy-3-oxopropionate reductase: garR.
* Chitobiose <=> N-Acetyl-D-glucosamine. Chitobiose + H2O <=> 2 N-Acetyl-D-glucosamine (R00022, EC 3.2.1.52). Catalysed by beta-N-acetylhexosaminidase: nagZ (NP439_06105), nagZ (NP439_20430).
* Uroporphyrinogen I <=> Coproporphyrinogen I. Uroporphyrinogen I <=> Coproporphyrinogen I + 4 CO2 (R04972, EC 4.1.1.37). Catalysed by uroporphyrinogen decarboxylase: hemE.
* Heme <=> Heme O. Heme + H2O + trans,trans-Farnesyl diphosphate <=> Heme O + Diphosphate (R07411, EC 2.5.1.141). Catalysed by heme o synthase: cyoE (NP439_07705), cyoE (NP439_16575).
* Heme O <=> Heme A. Heme O + H2O + 2 Acceptor <=> Heme A + 2 Reduced acceptor (R07412, EC 1.17.99.9). Catalysed by heme a synthase: NP439_16580.
* Hydroxyproline <=> L-1-Pyrroline-3-hydroxy-5-carboxylate. Hydroxyproline + NAD+ <=> L-1-Pyrroline-3-hydroxy-5-carboxylate + NADH + H+ (R03291, EC 1.5.1.2). Catalysed by pyrroline-5-carboxylate reductase: proC.
* Hydroxyproline <=> L-1-Pyrroline-3-hydroxy-5-carboxylate. Hydroxyproline + NADP+ <=> L-1-Pyrroline-3-hydroxy-5-carboxylate + NADPH + H+ (R03293, EC 1.5.1.2). Catalysed by pyrroline-5-carboxylate reductase: proC.
* L-Proline <=> D-Proline (R01255, EC 5.1.1.4). Catalysed by proline racemase: NP439_02240, NP439_07735, NP439_09825.
* alpha-D-Ribose 1-phosphate <=> D-Ribose 5-phosphate (R01057, EC 5.4.2.2, 5.4.2.7). Catalysed by phosphoglucomutase: NP439_03570; phosphopentomutase: deoB (NP439_12570), NP439_20800.
* UMP <=> Uracil. UMP + Diphosphate <=> Uracil + 5-Phospho-alpha-D-ribose 1-diphosphate (R00966, EC 2.4.2.9). Catalysed by uracil phosphoribosyltransferase: upp (NP439_21685); pyrimidine operon attenuation protein / uracil phosphoribosyltransferase: pyrR (NP439_16315).
* UMP <=> Uridine. UTP + Uridine <=> UDP + UMP (R00967). Catalysed by uridine kinase: udk.
* UMP <=> Uridine. GTP + Uridine <=> GDP + UMP (R00968, EC 2.7.1.48). Catalysed by uridine kinase: udk.
* UMP <=> Uridine. ITP + Uridine <=> IDP + UMP (R00970). Catalysed by uridine kinase: udk.
* UMP <=> Uridine. dGTP + Uridine <=> dGDP + UMP (R01880). Catalysed by uridine kinase: udk.
* UMP <=> Uridine. dTTP + Uridine <=> dTDP + UMP (R02097). Catalysed by uridine kinase: udk.
* UMP <=> Uridine. dCTP + Uridine <=> dCDP + UMP (R02327). Catalysed by uridine kinase: udk.
* UMP <=> Uridine. dUTP + Uridine <=> dUDP + UMP (R02332). Catalysed by uridine kinase: udk.
* Thiamin diphosphate <=> Thiamin monophosphate. Thiamin diphosphate + H2O <=> Thiamin monophosphate + Orthophosphate (R00615, EC 3.6.1.-). Catalysed by ribosome biogenesis GTPase / thiamine phosphate phosphatase: rsgA.
* Thiamin diphosphate <=> Thiamin triphosphate. Thiamin diphosphate + ADP <=> Thiamin triphosphate + AMP (R11319, EC 2.7.4.3). Catalysed by adenylate kinase: NP439_00800.
* Inositol 1-phosphate <=> myo-Inositol. Inositol 1-phosphate + H2O <=> myo-Inositol + Orthophosphate (R01185, EC 3.1.3.25). Catalysed by myo-inositol-1(or 4)-monophosphatase: NP439_16625.
* Links Menaquinol and Menaquinone. 2 Menaquinol + Oxygen + n H+ <=> 2 Menaquinone + 2 H2O + n H+ (R09492, EC 7.1.1.5). Catalysed by cytochrome aa3-600 menaquinol oxidase subunit II: qoxA (NP439_17580); cytochrome aa3-600 menaquinol oxidase subunit I: qoxB (NP439_17585); cytochrome aa3-600 menaquinol oxidase subunit III: qoxC (NP439_17590); cytochrome aa3-600 menaquinol oxidase subunit IV: qoxD (NP439_17595).
* Menaquinone <=> Menaquinol. Menaquinone + H+ + NADH <=> Menaquinol + NAD+ (R02964, EC 1.6.5.2). Catalysed by NAD(P)H dehydrogenase (quinone): NP439_20200; NAD(P)H dehydrogenase (quinone): wrbA (NP439_02395).
* 2-Polyprenyl-6-methoxy-1,4-benzoquinone <=> 2-Polyprenyl-3-methyl-6-methoxy-1,4-benzoquinone. 2-Polyprenyl-6-methoxy-1,4-benzoquinone + S-Adenosyl-L-methionine <=> 2-Polyprenyl-3-methyl-6-methoxy-1,4-benzoquinone + S-Adenosyl-L-homocysteine (R08774). Catalysed by demethylmenaquinone methyltransferase / 2-methoxy-6-polyprenyl-1,4-benzoquinol methylase: menG.
* Links Ubiquinol and Ubiquinone. 2 Ubiquinol + Oxygen + 4 H+ <=> 2 Ubiquinone + 2 H2O + 4 H+ (R11325, EC 7.1.1.7). Catalysed by cytochrome bd ubiquinol oxidase subunit I: NP439_10750; cytochrome bd ubiquinol oxidase subunit II: NP439_10745.
* L-Homocysteine <=> L-Methionine. S-Methyl-L-methionine + L-Homocysteine <=> 2 L-Methionine (R11063, EC 2.1.1.10). Catalysed by homocysteine S-methyltransferase: mmuM (NP439_03525).
* meso-2,6-Diaminoheptanedioate <=> UDP-N-acetylmuramoyl-L-alanyl-gamma-D-glutamyl-meso-2,6-diaminopimelate. ATP + UDP-N-acetylmuramoyl-L-alanyl-D-glutamate + meso-2,6-Diaminoheptanedioate <=> ADP + Orthophosphate + UDP-N-acetylmuramoyl-L-alanyl-gamma-D-glutamyl-meso-2,6-diaminopimelate (R02788, EC 6.3.2.13). Catalysed by UDP-N-acetylmuramoyl-L-alanyl-D-glutamate--2,6-diaminopimelate ligase: NP439_16430.
* UDP-N-acetylmuramoyl-L-alanyl-gamma-D-glutamyl-meso-2,6-diaminopimelate <=> UDP-N-acetylmuramoyl-L-alanyl-D-glutamyl-6-carboxy-L-lysyl-D-alanyl-D-alanine. ATP + UDP-N-acetylmuramoyl-L-alanyl-gamma-D-glutamyl-meso-2,6-diaminopimelate + D-Alanyl-D-alanine <=> ADP + Orthophosphate + UDP-N-acetylmuramoyl-L-alanyl-D-glutamyl-6-carboxy-L-lysyl-D-alanyl-D-alanine (R04617, EC 6.3.2.10). Catalysed by UDP-N-acetylmuramoyl-tripeptide--D-alanyl-D-alanine ligase: NP439_16425.
* UDP-N-acetylmuramoyl-L-alanyl-D-glutamyl-6-carboxy-L-lysyl-D-alanyl-D-alanine <=> Undecaprenyl-diphospho-N-acetylmuramoyl-L-alanyl-D-glutamyl-meso-2,6-diaminopimeloyl-D-alanyl-D-alanine. UDP-N-acetylmuramoyl-L-alanyl-D-glutamyl-6-carboxy-L-lysyl-D-alanyl-D-alanine + di-trans,poly-cis-Undecaprenyl phosphate <=> UMP + Undecaprenyl-diphospho-N-acetylmuramoyl-L-alanyl-D-glutamyl-meso-2,6-diaminopimeloyl-D-alanyl-D-alanine (R05630, EC 2.7.8.13). Catalysed by phospho-N-acetylmuramoyl-pentapeptide-transferase: mraY (NP439_16420).
* Undecaprenyl-diphospho-N-acetylmuramoyl-L-alanyl-D-glutamyl-meso-2,6-diaminopimeloyl-D-alanyl-D-alanine <=> Undecaprenyl-diphospho-N-acetylmuramoyl-(N-acetylglucosamine)-L-alanyl-D-glutamyl-meso-2,6-diaminopimeloyl-D-alanyl-D-alanine. Undecaprenyl-diphospho-N-acetylmuramoyl-L-alanyl-D-glutamyl-meso-2,6-diaminopimeloyl-D-alanyl-D-alanine + UDP-N-acetyl-alpha-D-glucosamine <=> Undecaprenyl-diphospho-N-acetylmuramoyl-(N-acetylglucosamine)-L-alanyl-D-glutamyl-meso-2,6-diaminopimeloyl-D-alanyl-D-alanine + UDP (R05032, EC 2.4.1.227). Catalysed by UDP-N-acetylglucosamine--N-acetylmuramyl-(pentapeptide) pyrophosphoryl-undecaprenol N-acetylglucosamine transferase: NP439_10965.
* Sucrose <=> D-Glucose + D-Fructose. Sucrose + H2O <=> D-Fructose + D-Glucose (R00801, EC 3.2.1.20, 3.2.1.26). Catalysed by alpha-glucosidase: NP439_03295, NP439_03605, NP439_19340, NP439_24215; beta-fructofuranosidase: NP439_03230, NP439_03305.
* alpha,alpha-Trehalose <=> D-Glucose. alpha,alpha-Trehalose + Orthophosphate <=> D-Glucose + beta-D-Glucose 1-phosphate (R02727, EC 2.4.1.64). Catalysed by alpha,alpha-trehalose phosphorylase: NP439_15380.
* alpha,alpha'-Trehalose 6-phosphate <=> D-Glucose. H2O + alpha,alpha'-Trehalose 6-phosphate <=> D-Glucose + D-Glucose 6-phosphate (R00837, EC 3.2.1.122, 3.2.1.93). Catalysed by trehalose-6-phosphate hydrolase: treC (NP439_02845); maltose-6'-phosphate glucosidase: NP439_23945.
* Cellobiose <=> D-Glucose. Cellobiose + H2O <=> 2 D-Glucose (R00306, EC 3.2.1.21). Catalysed by beta-glucosidase: NP439_03240.
* Cellodextrin <=> Cellobiose. Cellodextrin + (n-2) H2O <=> (n-2) D-Glucose + Cellobiose (R02887, EC 3.2.1.21). Catalysed by beta-glucosidase: NP439_03240.
* beta-D-Glucoside <=> D-Glucose. beta-D-Glucoside + H2O <=> D-Glucose + ROH (R03527, EC 3.2.1.21). Catalysed by beta-glucosidase: NP439_03240.
* D-Glucuronolactone <=> D-Glucarate. D-Glucuronolactone + NAD+ + 2 H2O <=> D-Glucarate + NADH + H+ (R02957, EC 1.2.1.3). Catalysed by aldehyde dehydrogenase (NAD+): NP439_01430, NP439_02205, NP439_12515, NP439_20470.
* O-Succinyl-L-homoserine <=> 2-Oxobutanoate. O-Succinyl-L-homoserine + H2O <=> 2-Oxobutanoate + Succinate + Ammonia (R00999, EC 2.5.1.48). Catalysed by cystathionine gamma-synthase: NP439_11620.
* O-Succinyl-L-homoserine <=> L-Homocysteine. O-Succinyl-L-homoserine + Hydrogen sulfide <=> L-Homocysteine + Succinate (R01288, EC 2.5.1.48). Catalysed by cystathionine gamma-synthase: NP439_11620.
* Indole-3-acetaldehyde <=> Indole-3-acetate. Indole-3-acetaldehyde + NAD+ + H2O <=> Indole-3-acetate + NADH + H+ (R02678, EC 1.2.1.3). Catalysed by aldehyde dehydrogenase (NAD+): NP439_01430, NP439_02205, NP439_12515, NP439_20470.
* L-Formylkynurenine <=> Formylanthranilate. L-Formylkynurenine + H2O <=> Formylanthranilate + L-Alanine (R03936, EC 3.7.1.3). Catalysed by kynureninase: kynU.
* Formylanthranilate <=> Anthranilate. Formylanthranilate + H2O <=> Formate + Anthranilate (R00988, EC 3.5.1.9). Catalysed by arylformamidase: kynB.
* Anthranilate <=> L-Kynurenine. L-Kynurenine + H2O <=> Anthranilate + L-Alanine (R00987, EC 3.7.1.3). Catalysed by kynureninase: kynU.
* Anthranilate <=> 3-Hydroxyanthranilate. Anthranilate + FADH2 + Oxygen <=> 3-Hydroxyanthranilate + FAD + H2O (R09517, EC 1.14.14.8). Catalysed by FAD reductase [NAD(P)H]: NP439_16250.
* 3-Hydroxyanthranilate <=> Cinnavalininate. 2 3-Hydroxyanthranilate + 4 Oxygen <=> Cinnavalininate + 2 Superoxide + 2 Hydrogen peroxide + 2 H+ (R02670, EC 1.11.1.6). Catalysed by catalase: NP439_04550, NP439_05665, NP439_10260, NP439_10370, NP439_13800, NP439_15340.
* Nicotinate D-ribonucleotide <=> Nicotinate. Nicotinate D-ribonucleotide + Diphosphate + ADP + Orthophosphate <=> Nicotinate + 5-Phospho-alpha-D-ribose 1-diphosphate + ATP + H2O + H+ (R01724, EC 6.3.4.21). Catalysed by nicotinate phosphoribosyltransferase: NP439_04180.
* Nicotinate D-ribonucleoside <=> Nicotinate. Nicotinate D-ribonucleoside + Orthophosphate <=> Nicotinate + alpha-D-Ribose 1-phosphate + H+ (R02295, EC 2.4.2.1). Catalysed by purine-nucleoside phosphorylase: NP439_19740; purine-nucleoside phosphorylase: deoD.
* NAD+ <=> NADP+. ATP + NAD+ <=> ADP + NADP+ (R00104, EC 2.7.1.23). Catalysed by NAD+ kinase: NP439_17025, NP439_17275.
* NAD+ <=> Nicotinamide. NAD+ + Histone N6-acetyl-L-lysine + H2O <=> Nicotinamide + Histone-L-lysine + O-Acetyl-ADP-ribose + H+ (R10633, EC 2.3.1.286). Catalysed by NAD-dependent protein deacetylase/lipoamidase: NP439_22575.
* NAD+ <=> Nicotinamide. NAD+ + Protein N6-acetyl-L-lysine + H2O <=> Nicotinamide + Protein lysine + O-Acetyl-ADP-ribose + H+ (R10634, EC 2.3.1.286). Catalysed by NAD-dependent protein deacetylase/lipoamidase: NP439_22575.
* dGDP <=> dGTP. dGTP + Pyruvate <=> dGDP + Phosphoenolpyruvate (R01858, EC 2.7.1.40). Catalysed by pyruvate kinase: pyk.
* dGDP <=> dGMP. ATP + dGMP <=> ADP + dGDP (R02090, EC 2.7.4.8). Catalysed by guanylate kinase: gmk.
* dCDP <=> dCMP. ATP + dCMP <=> ADP + dCDP (R01665, EC 2.7.4.25). Catalysed by CMP/dCMP kinase: cmk.
* 4-Methyl-2-oxopentanoate <=> L-Leucine. L-Leucine + H2O + NAD+ <=> 4-Methyl-2-oxopentanoate + Ammonia + NADH + H+ (R01088, EC 1.4.1.9). Catalysed by leucine dehydrogenase: NP439_12450.
* Links Enzyme N6-(lipoyl)lysine + 4-Methyl-2-oxopentanoate and [Dihydrolipoyllysine-residue (2-methylpropanoyl)transferase] S-(3-methylbutanoyl)dihydrolipoyllysine. 4-Methyl-2-oxopentanoate + Enzyme N6-(lipoyl)lysine <=> [Dihydrolipoyllysine-residue (2-methylpropanoyl)transferase] S-(3-methylbutanoyl)dihydrolipoyllysine + CO2 (R01702, EC 1.2.4.4). Catalysed by 2-oxoisovalerate dehydrogenase E1 component subunit alpha: NP439_12465; 2-oxoisovalerate dehydrogenase E1 component subunit beta: NP439_12470.
* L-Alanine <=> Pyruvate. L-Alanine + NAD+ + H2O <=> Pyruvate + Ammonia + NADH + H+ (R00396, EC 1.4.1.1). Catalysed by alanine dehydrogenase: ald (NP439_04995).
* L-Alanine <=> D-Alanine (R00401, EC 5.1.1.1). Catalysed by alanine racemase: alr (NP439_22535).
* 2,3-Dihydroxytoluene <=> 2-Hydroxy-6-keto-2,4-heptadienoate. 2,3-Dihydroxytoluene + Oxygen <=> 2-Hydroxy-6-keto-2,4-heptadienoate (R04089, EC 1.13.11.2). Catalysed by catechol 2,3-dioxygenase: NP439_04570.
* N(omega)-Hydroxyarginine <=> Nitric oxide. 2 N(omega)-Hydroxyarginine + Reduced flavodoxin + 2 Oxygen <=> 2 L-Citrulline + 2 Nitric oxide + Oxidized flavodoxin + 2 H2O (R11713, EC 1.14.14.47). Catalysed by nitric-oxide synthase, bacterial: NP439_19995.
* D-Arginine <=> 5-Guanidino-2-oxopentanoate. D-Arginine + 2-Oxo acid <=> 5-Guanidino-2-oxopentanoate + D-Amino acid (R02924, EC 2.6.1.21). Catalysed by D-alanine transaminase: dat.
* L-Arginine <=> N(omega)-Hydroxyarginine. 2 L-Arginine + 2 Reduced flavodoxin + 2 Oxygen <=> 2 N(omega)-Hydroxyarginine + 2 Oxidized flavodoxin + 2 H2O (R11712, EC 1.14.14.47). Catalysed by nitric-oxide synthase, bacterial: NP439_19995.
* L-Citrulline <=> L-Arginine. 2 L-Arginine + 3 Reduced flavodoxin + 4 Oxygen <=> 2 L-Citrulline + 2 Nitric oxide + 3 Oxidized flavodoxin + 4 H2O (R11711, EC 1.14.14.47). Catalysed by nitric-oxide synthase, bacterial: NP439_19995.
* Indole <=> L-Tryptophan. L-Serine + Indole <=> L-Tryptophan + H2O (R00674, EC 4.2.1.20). Catalysed by tryptophan synthase alpha chain: trpA; tryptophan synthase beta chain: trpB.
* Pyridoxamine phosphate <=> Pyridoxamine. ATP + Pyridoxamine <=> ADP + Pyridoxamine phosphate (R02493, EC 2.7.1.35). Catalysed by pyridoxine kinase: pdxK.
* D-Gluconic acid <=> 6-Phospho-D-gluconate. ATP + D-Gluconic acid <=> ADP + 6-Phospho-D-gluconate (R01737, EC 2.7.1.12). Catalysed by gluconokinase: gntK (NP439_03440).
* 2-Dehydro-3-deoxy-D-gluconate <=> (4S)-4,6-Dihydroxy-2,5-dioxohexanoate. 2-Dehydro-3-deoxy-D-gluconate + NAD+ <=> (4S)-4,6-Dihydroxy-2,5-dioxohexanoate + NADH + H+ (R01542, EC 1.1.1.127). Catalysed by 2-dehydro-3-deoxy-D-gluconate 5-dehydrogenase: NP439_23840.
* O-Phospho-L-serine <=> L-Cysteine. O-Phospho-L-serine + Hydrogen sulfide <=> L-Cysteine + Orthophosphate (R07274, EC 2.5.1.47). Catalysed by cysteine synthase: cysK.
* Thiamine <=> 5-(2-Hydroxyethyl)-4-methylthiazole + 4-Amino-5-hydroxymethyl-2-methylpyrimidine. Thiamine + H2O <=> 4-Amino-5-hydroxymethyl-2-methylpyrimidine + 5-(2-Hydroxyethyl)-4-methylthiazole + H+ (R02133, EC 3.5.99.2). Catalysed by thiaminase (transcriptional activator TenA): tenA (NP439_13480).
* 4-Amino-5-aminomethyl-2-methylpyrimidine <=> 4-Amino-5-hydroxymethyl-2-methylpyrimidine. 4-Amino-5-aminomethyl-2-methylpyrimidine + H2O <=> 4-Amino-5-hydroxymethyl-2-methylpyrimidine + Ammonia (R09993, EC 3.5.99.2). Catalysed by thiaminase (transcriptional activator TenA): tenA.
* Thymine <=> Thymidine. Thymidine + Orthophosphate <=> Thymine + 2-Deoxy-D-ribose 1-phosphate (R01570, EC 2.4.2.2). Catalysed by pyrimidine-nucleoside phosphorylase: NP439_12575.
* Thymidine <=> dTMP. ATP + Thymidine <=> ADP + dTMP (R01567, EC 2.7.1.21). Catalysed by thymidine kinase: NP439_21775.
* 3-Hydroxypimeloyl-CoA <=> 3-Oxopimeloyl-CoA. 3-Hydroxypimeloyl-CoA + NAD+ <=> 3-Oxopimeloyl-CoA + NADH + H+ (R05305, EC 1.1.1.35). Catalysed by 3-hydroxyacyl-CoA dehydrogenase: NP439_18330.
* 3-Oxopimeloyl-CoA <=> Glutaryl-CoA. 3-Oxopimeloyl-CoA + CoA <=> Glutaryl-CoA + Acetyl-CoA (R05586, EC 2.3.1.16). Catalysed by acetyl-CoA acyltransferase: NP439_18325, NP439_19705.
* Biotin <=> Biotinyl-5'-AMP. ATP + Biotin <=> Diphosphate + Biotinyl-5'-AMP (R01074, EC 6.3.4.15). Catalysed by BirA family transcriptional regulator, biotin operon repressor / biotin---[acetyl-CoA-carboxylase] ligase: NP439_12960.
* Biotinyl-5'-AMP <=> Holo-[carboxylase]. Biotinyl-5'-AMP + Apo-[carboxylase] <=> AMP + Holo-[carboxylase] (R05145, EC 6.3.4.15). Catalysed by BirA family transcriptional regulator, biotin operon repressor / biotin---[acetyl-CoA-carboxylase] ligase: NP439_12960.
* HCO3- <=> CO2. HCO3- + H+ <=> CO2 + H2O (R10092, EC 4.2.1.1). Catalysed by carbonic anhydrase: NP439_10970; carbonic anhydrase: NP439_17855.
* Starch <=> Dextrin. Starch <=> Dextrin + Maltose (R02112, EC 3.2.1.1, 3.2.1.133). Catalysed by alpha-amylase: NP439_21710; cyclomaltodextrinase / maltogenic alpha-amylase / neopullulanase: NP439_19385.
* Cyclomaltodextrin <=> Maltodextrin. Cyclomaltodextrin + H2O <=> Maltodextrin (R03122, EC 3.2.1.54). Catalysed by cyclomaltodextrinase / maltogenic alpha-amylase / neopullulanase: NP439_19385.
* Maltodextrin <=> Maltose. Maltodextrin + H2O <=> Maltose (R11262, EC 3.2.1.1, 3.2.1.133). Catalysed by alpha-amylase: NP439_21710; cyclomaltodextrinase / maltogenic alpha-amylase / neopullulanase: NP439_19385.
* Maltose <=> D-Glucose. Maltose + H2O <=> 2 D-Glucose (R00028, EC 3.2.1.20). Catalysed by alpha-glucosidase: NP439_03295, NP439_03605, NP439_19340, NP439_24215.
* Tetrahydrobiopterin <=> 7,8-Dihydrobiopterin. Tetrahydrobiopterin + NADP+ <=> 7,8-Dihydrobiopterin + NADPH + H+ (R11765, EC 1.5.1.3). Catalysed by dihydrofolate reductase: NP439_13060.
* Naringenin <=> Naringenin 7-O-beta-D-glucoside. Naringenin 7-O-beta-D-glucoside + H2O <=> Naringenin + beta-D-Glucose (R13081, EC 3.2.1.21). Catalysed by beta-glucosidase: NP439_03240.
* (2S)-3-Sulfolactaldehyde <=> (S)-3-Sulfolactate. (2S)-3-Sulfolactaldehyde + NAD+ + H2O <=> (S)-3-Sulfolactate + NADH + H+ (R11677, EC 1.2.1.97). Catalysed by 3-sulfolactaldehyde dehydrogenase: NP439_23040.
* (S)-4-Hydroxymandelonitrile <=> Dhurrin. Dhurrin + H2O <=> (S)-4-Hydroxymandelonitrile + beta-D-Glucose (R10035, EC 3.2.1.21). Catalysed by beta-glucosidase: NP439_03240.
* Reduced FMN <=> FMN. Reduced FMN + NADP+ <=> FMN + NADPH + H+ (R05706, EC 1.5.1.38). Catalysed by FMN reductase: NP439_01520, NP439_22525; FMN reductase (NADPH): nfsA (NP439_16795).
* L-Ribulose 5-phosphate <=> L-Ribulose. ATP + L-Ribulose <=> ADP + L-Ribulose 5-phosphate (R02439, EC 2.7.1.16). Catalysed by L-ribulokinase: NP439_01375.
* Formaldehyde <=> Formate. Formaldehyde + NAD+ + H2O <=> Formate + NADH + H+ (R00604, EC 1.2.1.46). Catalysed by glutathione-independent formaldehyde dehydrogenase: fdhA (NP439_08365).
* 5-Oxoproline <=> L-Glutamate. ATP + 5-Oxoproline + 2 H2O <=> ADP + Orthophosphate + L-Glutamate (R00251, EC 3.5.2.9). Catalysed by 5-oxoprolinase (ATP-hydrolysing) subunit A: NP439_07750, NP439_19720.
* Propanoate <=> Propanoyl-CoA. ATP + Propanoate + CoA <=> AMP + Diphosphate + Propanoyl-CoA (R00925, EC 6.2.1.1). Catalysed by acetyl-CoA synthetase: acsA, NP439_19625.
* Propanoate <=> Propanoyl phosphate. ATP + Propanoate <=> ADP + Propanoyl phosphate (R01353, EC 2.7.2.1). Catalysed by acetate kinase: NP439_17000.
* D-Tagatose 6-phosphate <=> D-Tagatose 1,6-bisphosphate. D-Tagatose 6-phosphate + ATP <=> D-Tagatose 1,6-bisphosphate + ADP (R03236, EC 2.7.1.11, 2.7.1.144). Catalysed by 6-phosphofructokinase 1: pfkA; tagatose 6-phosphate kinase: NP439_20250.
* D-Tagatose 1,6-bisphosphate <=> D-Glyceraldehyde 3-phosphate. D-Tagatose 1,6-bisphosphate <=> Glycerone phosphate + D-Glyceraldehyde 3-phosphate (R01069, EC 4.1.2.40). Catalysed by tagatose 1,6-diphosphate aldolase: lacD (NP439_22960); tagatose 1,6-diphosphate aldolase GatY/KbaY: fba (NP439_20255).
* D-Tagatose 6-phosphate <=> D-Tagatose 1,6-bisphosphate. CTP + D-Tagatose 6-phosphate <=> CDP + D-Tagatose 1,6-bisphosphate (R03237, EC 2.7.1.11). Catalysed by 6-phosphofructokinase 1: pfkA.
* D-Tagatose 6-phosphate <=> D-Tagatose 1,6-bisphosphate. UTP + D-Tagatose 6-phosphate <=> UDP + D-Tagatose 1,6-bisphosphate (R03238, EC 2.7.1.11). Catalysed by 6-phosphofructokinase 1: pfkA.
* D-Tagatose 6-phosphate <=> D-Tagatose 1,6-bisphosphate. ITP + D-Tagatose 6-phosphate <=> IDP + D-Tagatose 1,6-bisphosphate (R03239, EC 2.7.1.11). Catalysed by 6-phosphofructokinase 1: pfkA.
* myo-Inositol 4-phosphate <=> myo-Inositol. myo-Inositol 4-phosphate + H2O <=> myo-Inositol + Orthophosphate (R01186, EC 3.1.3.25). Catalysed by myo-inositol-1(or 4)-monophosphatase: NP439_16625.
* Glycerone <=> Glycerone phosphate. Phosphoenolpyruvate + Glycerone <=> Pyruvate + Glycerone phosphate (R01012, EC 2.7.1.121). Catalysed by phosphoenolpyruvate---glycerone phosphotransferase subunit DhaK: NP439_01340, dhaK (NP439_18845); phosphoenolpyruvate---glycerone phosphotransferase subunit DhaL: dhaL (NP439_01345), dhaL (NP439_18840); phosphoenolpyruvate---glycerone phosphotransferase subunit DhaM: dhaM (NP439_01335).
* Glycerone <=> Glycerol. Glycerol + NAD+ <=> Glycerone + NADH + H+ (R01034, EC 1.1.1.6). Catalysed by glycerol dehydrogenase: NP439_08045; glycerol dehydrogenase: NP439_01370.
* 4-Aminobutyraldehyde <=> 4-Aminobutanoate. 4-Aminobutyraldehyde + NADP+ + H2O <=> 4-Aminobutanoate + NADPH + H+ (R01986, EC 1.2.1.3). Catalysed by aldehyde dehydrogenase (NAD+): NP439_01430, NP439_02205, NP439_12515, NP439_20470.
* 4-Aminobutyraldehyde <=> 4-Aminobutanoate. 4-Aminobutyraldehyde + NAD+ + H2O <=> 4-Aminobutanoate + NADH + H+ (R02549, EC 1.2.1.3). Catalysed by aldehyde dehydrogenase (NAD+): NP439_01430, NP439_02205, NP439_12515, NP439_20470.
* Putrescine <=> N-Acetylputrescine. Acetyl-CoA + Putrescine <=> CoA + N-Acetylputrescine (R01154, EC 2.3.1.57). Catalysed by diamine N-acetyltransferase: NP439_08380, NP439_08985, NP439_14395.
* 5-Hydroxy-N-formylkynurenine <=> 5-Hydroxykynurenine. 5-Hydroxy-N-formylkynurenine + H2O <=> 5-Hydroxykynurenine + Formate (R04911, EC 3.5.1.9). Catalysed by arylformamidase: kynB.
* 3,4-Dihydroxymandelaldehyde <=> 3,4-Dihydroxyphenylethyleneglycol. 3,4-Dihydroxyphenylethyleneglycol + NAD+ <=> 3,4-Dihydroxymandelaldehyde + NADH + H+ (R04880, EC 1.1.1.1). Catalysed by alcohol dehydrogenase: NP439_07100.
* Creatinine <=> Creatine. Creatinine + H2O <=> Creatine (R01884, EC 3.5.2.10). Catalysed by creatinine amidohydrolase: NP439_20555.
* N-Methylhydantoin <=> N-Carbamoylsarcosine. ATP + N-Methylhydantoin + 2 H2O <=> ADP + Orthophosphate + N-Carbamoylsarcosine (R03187, EC 3.5.2.14). Catalysed by N-methylhydantoinase A: NP439_13715, NP439_23625; N-methylhydantoinase B: NP439_13710, NP439_23630.
* L-Glutamate 5-semialdehyde <=> L-Glutamate. L-Glutamate 5-semialdehyde + NAD+ + H2O <=> L-Glutamate + NADH + H+ (R00245, EC 1.2.1.88). Catalysed by 1-pyrroline-5-carboxylate dehydrogenase: pruA.
* 3'-Phosphoadenylyl sulfate <=> Adenylyl sulfate. 3'-Phosphoadenylyl sulfate + H2O <=> Adenylyl sulfate + Orthophosphate (R00508, EC 3.1.3.7). Catalysed by 3'(2'), 5'-bisphosphate nucleotidase: cysQ (NP439_10425); bifunctional oligoribonuclease and PAP phosphatase NrnA: NP439_16940.
* Galactitol <=> Galactitol 1-phosphate. Galactitol + Protein N(pi)-phospho-L-histidine <=> Galactitol 1-phosphate + Protein histidine (R05570, EC 2.7.1.200). Catalysed by galactitol PTS system EIIB component: NP439_00940, NP439_23770; galactitol PTS system EIIC component: NP439_00925, NP439_20495, NP439_23765.
* D-Galactose 6-phosphate <=> D-Tagatose 6-phosphate (R03240, EC 5.3.1.26). Catalysed by galactose-6-phosphate isomerase: lacA (NP439_07310), lacB (NP439_07315).
* Raffinose <=> Melibiose. Raffinose + H2O <=> Melibiose + D-Fructose (R02410, EC 3.2.1.26). Catalysed by beta-fructofuranosidase: NP439_03230, NP439_03305.
* Stachyose <=> D-Gal alpha 1->6D-Gal alpha 1->6D-Glucose. Stachyose + H2O <=> D-Gal alpha 1->6D-Gal alpha 1->6D-Glucose + D-Fructose (R03635, EC 3.2.1.26). Catalysed by beta-fructofuranosidase: NP439_03230, NP439_03305.
* sn-Glycerol 3-phosphate <=> Glycerone phosphate. sn-Glycerol 3-phosphate + NAD+ <=> Glycerone phosphate + NADH + H+ (R00842, EC 1.1.1.94). Catalysed by glycerol-3-phosphate dehydrogenase (NAD(P)+): NP439_12795.
* sn-Glycerol 3-phosphate <=> Glycerone phosphate. sn-Glycerol 3-phosphate + NADP+ <=> Glycerone phosphate + NADPH + H+ (R00844, EC 1.1.1.94). Catalysed by glycerol-3-phosphate dehydrogenase (NAD(P)+): NP439_12795.
* sn-Glycerol 3-phosphate <=> Glycerol. ATP + Glycerol <=> ADP + sn-Glycerol 3-phosphate (R00847, EC 2.7.1.30). Catalysed by glycerol kinase: glpK (NP439_01355), glpK (NP439_04265), glpK (NP439_18850), glpK (NP439_23190).
* sn-Glycerol 3-phosphate <=> Glycerone phosphate. sn-Glycerol 3-phosphate + FAD <=> Glycerone phosphate + FADH2 (R00848, EC 1.1.5.3). Catalysed by glycerol-3-phosphate dehydrogenase: NP439_01395, NP439_10525, NP439_18835.
* sn-Glycerol 3-phosphate <=> 1-Acyl-sn-glycerol 3-phosphate. Acyl phosphate + sn-Glycerol 3-phosphate <=> 1-Acyl-sn-glycerol 3-phosphate + Orthophosphate (R12241, EC 2.3.1.275). Catalysed by acyl phosphate:glycerol-3-phosphate acyltransferase: plsY (NP439_09485), plsY (NP439_14515).
* 1,2-Diacyl-sn-glycerol <=> Phosphatidate. ATP + 1,2-Diacyl-sn-glycerol <=> ADP + Phosphatidate (R02240, EC 2.7.1.107). Catalysed by diacylglycerol kinase (ATP): NP439_15050; diacylglycerol kinase (ATP): NP439_08100.
* Diglucosyldiacylglycerol <=> Glycerophosphoglycoglycerolipid. Phosphatidylglycerol + Diglucosyldiacylglycerol <=> 1,2-Diacyl-sn-glycerol + Glycerophosphoglycoglycerolipid (R05081, EC 2.7.8.20). Catalysed by lipoteichoic acid synthase: NP439_14855.
* alpha-Kojibiosyldiacylglycerol <=> Glycerophosphoglycoglycerolipid. Phosphatidylglycerol + alpha-Kojibiosyldiacylglycerol <=> 1,2-Diacyl-sn-glycerol + Glycerophosphoglycoglycerolipid (R10849, EC 2.7.8.20). Catalysed by lipoteichoic acid synthase: NP439_14855.
* N-Acetyl-D-glucosamine 6-phosphate <=> D-Glucosamine 6-phosphate. N-Acetyl-D-glucosamine 6-phosphate + H2O <=> D-Glucosamine 6-phosphate + Acetate (R02059, EC 3.5.1.25). Catalysed by N-acetylglucosamine-6-phosphate deacetylase: nagA (NP439_21260).
* N-Acetyl-D-glucosamine 6-phosphate <=> N-Acetylmuramic acid 6-phosphate. (R)-Lactate + N-Acetyl-D-glucosamine 6-phosphate <=> N-Acetylmuramic acid 6-phosphate + H2O (R08555, EC 4.2.1.126). Catalysed by N-acetylmuramic acid 6-phosphate etherase: murQ (NP439_03100).

Name of this pathway: Metabolic pathways - Oceanobacillus jeddahense
KEGG pathway ojd01100
